One subsystem of SRR9220721.asm1 (Gibbons-Lab/2021_microbiome_course_data), a genome-scale metabolic model of an organism or community that the file does not name: 11 reactions and 6 genes.
The model file names no subsystems; reactions are grouped by the subsystem or pathway that their identifiers have in BiGG, VMH, KEGG or MetaCyc, so a group may be only a fragment of its pathway.

1. TNT nitroreductase 4 Hydroxylamino 2 6 dinitrotoluene
   H+ + 2 NADPH + 2 4 6 Trinitrotoluene → 4 Hydroxylamino 2 6 dinitrotoluene + H2O + 2 NADP+  (cytosol)
   Genes: k141_120_12 or k141_149_348 or k141_40_47

2. 2 4 6 dinitrotoluene meisenheimer dihydrideTNT derived hydroxylamines condensation
   4 Hydroxylamino 2 6 dinitrotoluene + 2 4 6 trinitrotoluene Meisenheimer dihydride complex → N N bis 3 5 dinitrotolyl amine + H2O + Nitrite  (cytosol)
   Genes: none (spontaneous)

3. N N bis 3 5 dinitrotolyl  amine extrusion pump
   N N bis 3 5 dinitrotolyl amine [cytosol] + H+ [periplasm] → N N bis 3 5 dinitrotolyl amine [extracellular space] + H+ [cytosol]
   Genes: k141_122_242 and k141_43_6

4. TNT nitroreductase 4 Hydroxylamino 2 6 dinitrotoluene
   H+ + 2 NADH + 2 4 6 Trinitrotoluene → 4 Hydroxylamino 2 6 dinitrotoluene + H2O + 2 NAD+  (cytosol)
   Genes: k141_149_348 or k141_66_16

5. TNT nitroreductase 2 Hydroxylamino 4 6 dinitrotoluene
   H+ + 2 NADPH + 2 4 6 Trinitrotoluene → 2 Hydroxylamino 4 6 dinitrotoluene + H2O + 2 NADP+  (cytosol)
   Genes: k141_120_12 or k141_149_348

6. 2 4 6 dinitrotoluene meisenheimer dihydrideTNT derived hydroxylamines condensation
   2 Hydroxylamino 4 6 dinitrotoluene + 2 4 6 trinitrotoluene Meisenheimer dihydride complex → N 2 methyl 3 5 dinitrophenyl 4 methyl 3 5 dinitroaniline + H2O + Nitrite  (cytosol)
   Genes: none (spontaneous)

7. N  2 methyl 3 5 dinitrophenyl  4 methyl 3 5 dinitroaniline extrusion pump
   N 2 methyl 3 5 dinitrophenyl 4 methyl 3 5 dinitroaniline [cytosol] + H+ [periplasm] → N 2 methyl 3 5 dinitrophenyl 4 methyl 3 5 dinitroaniline [extracellular space] + H+ [cytosol]
   Genes: k141_122_242 and k141_43_6

8. TNT nitroreductase 2 Hydroxylamino 4 6 dinitrotoluene
   H+ + 2 NADH + 2 4 6 Trinitrotoluene → 2 Hydroxylamino 4 6 dinitrotoluene + H2O + 2 NAD+  (cytosol)
   Genes: k141_149_348

9. TNT nitroreductase Meisenheimer monohydride complex forming
   H+ + NADPH + 2 2 4 6 Trinitrotoluene → NADP+ + 2 2 4 6 Trinitrotoluene Meisenheimer monohydride complex  (cytosol)
   Genes: k141_149_348

10. TNT nitroreductase Meisenheimer dihydride complex forming
   H+ + NADPH + 2 2 4 6 Trinitrotoluene Meisenheimer monohydride complex → NADP+ + 2 2 4 6 trinitrotoluene Meisenheimer dihydride complex  (cytosol)
   Genes: k141_149_348

11. 2 4 6 trinitrotoluene extrusion pump
   H+ [periplasm] + 2 4 6 Trinitrotoluene [cytosol] → H+ [cytosol] + 2 4 6 Trinitrotoluene [extracellular space]
   Genes: k141_122_242 and k141_43_6

Subsystem: Xenobiotic tolerance